A KEGG organism pathway
Organism: Mercurialis annua (annual mercury) (Eukaryotes > Plants > Eudicots > Spurge family)
Genes are placed on KEGG's reference pathway by orthology. The organism may not use every step.
Only part of this genome's gene assignments is listed here. (part 4 of 12)

[Reaction sequence 36]
4. GDP <=> GTP. ATP + GDP <=> ADP + GTP (R00330, EC 2.7.4.6). Catalysed by nucleoside-diphosphate kinase: 126674830, 126678705, 126686500.

[Reaction sequence 37]
1. UMP <=> UDP. ATP + UMP <=> ADP + UDP (R00158, EC 2.7.4.14, 2.7.4.22). Catalysed by uridylate kinase: 126657653; UMP-CMP kinase: 126666255, 126675481, 126683018, 126686730.
2. UDP <=> UTP. ATP + UDP <=> ADP + UTP (R00156, EC 2.7.4.6). Catalysed by nucleoside-diphosphate kinase: 126674830, 126678705, 126686500.
3. UTP <=> CTP. ATP + UTP + Ammonia <=> ADP + Orthophosphate + CTP (R00571, EC 6.3.4.2). Catalysed by CTP synthase: 126673119, 126682093, 126688334. Alternatively: ATP + UTP + L-Glutamine + H2O <=> ADP + Orthophosphate + CTP + L-Glutamate (R00573, EC 6.3.4.2). Catalysed by CTP synthase: 126673119, 126682093, 126688334.
4. CTP <=> CDP. ATP + CDP <=> ADP + CTP (R00570, EC 2.7.4.6). Catalysed by nucleoside-diphosphate kinase: 126674830, 126678705, 126686500.

[Reaction sequence 38]
1. L-Phenylalanine <=> trans-Cinnamate. Reaction R00697 (126660628, 126667577, 126677617), as in step 1 of reaction sequence 6.
2. trans-Cinnamate <=> 4-Coumarate. Reaction R02253 (126668031), as in step 2 of reaction sequence 6.
3. 4-Coumarate <=> p-Coumaroyl-CoA. Reaction R01616 (126654790, 126655107, 126665397, 126666047, 126669525, 126672988, 126674023, 126678209, 126682285, 126682668, 126683417), as in step 4 of reaction sequence 6.
4. p-Coumaroyl-CoA <=> Naringenin chalcone. p-Coumaroyl-CoA + 3 Malonyl-CoA <=> Naringenin chalcone + 4 CoA + 3 CO2 (R01613, EC 2.3.1.74). Catalysed by chalcone synthase: 126669100, 126669101, 126682368.
5. Naringenin chalcone <=> Naringenin. Naringenin <=> Naringenin chalcone (R02446, EC 5.5.1.6). Catalysed by chalcone isomerase: 126659543, 126659679, 126661134.

[Reaction sequence 39]
1. L-Tyrosine <=> 3-(4-Hydroxyphenyl)pyruvate. L-Tyrosine + 2-Oxoglutarate <=> 3-(4-Hydroxyphenyl)pyruvate + L-Glutamate (R00734, EC 2.6.1.1, 2.6.1.5, 2.6.1.9). Catalysed by aspartate aminotransferase, chloroplastic: 126667728; tyrosine aminotransferase: 126655006, 126656123, 126656124, 126656192, 126670685; histidinol-phosphate aminotransferase: 126654009; aspartate aminotransferase, cytoplasmic: 126666053, 126669460; aspartate aminotransferase, mitochondrial: 126664803, 126679040; bifunctional aspartate aminotransferase and glutamate/aspartate-prephenate aminotransferase: 126656522.
2. 3-(4-Hydroxyphenyl)pyruvate <=> Homogentisate. 3-(4-Hydroxyphenyl)pyruvate + Oxygen <=> Homogentisate + CO2 (R02521, EC 1.13.11.27). Catalysed by 4-hydroxyphenylpyruvate dioxygenase: 126678971.
3. Homogentisate <=> 4-Maleylacetoacetate. Homogentisate + Oxygen <=> 4-Maleylacetoacetate (R02519, EC 1.13.11.5). Catalysed by homogentisate 1,2-dioxygenase: 126670284.
4. 4-Maleylacetoacetate <=> 4-Fumarylacetoacetate (R03181, EC 5.2.1.2). Catalysed by maleylacetoacetate isomerase: 126676996, 126687046.
5. 4-Fumarylacetoacetate <=> Acetoacetate + Fumarate. Acetoacetate + Fumarate <=> 4-Fumarylacetoacetate + H2O (R01364, EC 3.7.1.2). Catalysed by fumarylacetoacetase: 126682743.

[Reaction sequence 40]
1. L-Aspartate <=> Iminoaspartate. L-Aspartate + Oxygen <=> Iminoaspartate + Hydrogen peroxide (R00481, EC 1.4.3.16). Catalysed by L-aspartate oxidase: 126672118.
2. Iminoaspartate <=> Quinolinate. Quinolinate + 2 H2O + Orthophosphate <=> Iminoaspartate + Glycerone phosphate (R04292, EC 2.5.1.72). Catalysed by quinolinate synthase: 126674089, 126674090.
3. Quinolinate <=> Nicotinate D-ribonucleotide. Nicotinate D-ribonucleotide + Diphosphate + CO2 <=> Quinolinate + 5-Phospho-alpha-D-ribose 1-diphosphate (R03348, EC 2.4.2.19). Catalysed by nicotinate-nucleotide pyrophosphorylase (carboxylating): 126680814, 126680815.
4. Nicotinate D-ribonucleotide <=> Deamino-NAD+. ATP + Nicotinate D-ribonucleotide <=> Diphosphate + Deamino-NAD+ (R03005, EC 2.7.7.1, 2.7.7.18). Catalysed by nicotinamide mononucleotide adenylyltransferase: 126667474.
5. Deamino-NAD+ <=> NAD+. ATP + Deamino-NAD+ + L-Glutamine + H2O <=> AMP + Diphosphate + NAD+ + L-Glutamate (R00257, EC 6.3.5.1). Catalysed by NAD+ synthase (glutamine-hydrolysing): 126653621, 126676821, 126677110, 126677537, 126686619, 126687297, 126687298, 126688344.

[Reaction sequence 41]
1. Pantothenate <=> D-4'-Phosphopantothenate. ATP + Pantothenate <=> ADP + D-4'-Phosphopantothenate (R03018, EC 2.7.1.33). Catalysed by type II pantothenate kinase: 126656325.
2. D-4'-Phosphopantothenate <=> (R)-4'-Phosphopantothenoyl-L-cysteine. ATP + D-4'-Phosphopantothenate + L-Cysteine <=> AMP + Diphosphate + (R)-4'-Phosphopantothenoyl-L-cysteine (R04230, EC 6.3.2.51). Catalysed by phosphopantothenate---cysteine ligase (ATP): 126666159, 126682434.
3. (R)-4'-Phosphopantothenoyl-L-cysteine <=> Pantetheine 4'-phosphate. (R)-4'-Phosphopantothenoyl-L-cysteine <=> Pantetheine 4'-phosphate + CO2 (R03269, EC 4.1.1.36). Catalysed by phosphopantothenoylcysteine decarboxylase: 126673562.
4. Pantetheine 4'-phosphate <=> Dephospho-CoA. ATP + Pantetheine 4'-phosphate <=> Diphosphate + Dephospho-CoA (R03035, EC 2.7.7.3). Catalysed by pantetheine-phosphate adenylyltransferase: 126670666, 126677378.
5. Dephospho-CoA <=> CoA. ATP + Dephospho-CoA <=> ADP + CoA (R00130, EC 2.7.1.24). Catalysed by dephospho-CoA kinase: 126657705, 126686903.

[Reaction sequence 42]
1. Pimeloyl-[acyl-carrier protein] <=> 8-Amino-7-oxononanoate. Pimeloyl-[acyl-carrier protein] + L-Alanine <=> 8-Amino-7-oxononanoate + Acyl-carrier protein + CO2 (R10124, EC 2.3.1.47). Catalysed by 8-amino-7-oxononanoate synthase: 126675235.
2. New starting compound: Pimeloyl-CoA <=> 8-Amino-7-oxononanoate. Pimeloyl-CoA + L-Alanine <=> 8-Amino-7-oxononanoate + CoA + CO2 (R03210, EC 2.3.1.47). Catalysed by 8-amino-7-oxononanoate synthase: 126675235.
3. 8-Amino-7-oxononanoate <=> 7,8-Diaminononanoate. S-Adenosyl-L-methionine + 8-Amino-7-oxononanoate <=> S-Adenosyl-4-methylthio-2-oxobutanoate + 7,8-Diaminononanoate (R03231, EC 2.6.1.62). Catalysed by bifunctional dethiobiotin synthetase / spermidine---8-amino-7-oxononanoate transaminase: 126668024.
4. 7,8-Diaminononanoate <=> Dethiobiotin. ATP + 7,8-Diaminononanoate + CO2 <=> ADP + Orthophosphate + Dethiobiotin (R03182, EC 6.3.3.3). Catalysed by bifunctional dethiobiotin synthetase / spermidine---8-amino-7-oxononanoate transaminase: 126668024.
5. Dethiobiotin <=> Biotin. Dethiobiotin + Sulfur donor + 2 S-Adenosyl-L-methionine + 2 e- + 2 H+ <=> Biotin + 2 L-Methionine + 2 5'-Deoxyadenosine (R01078, EC 2.8.1.6). Catalysed by biotin synthase: 126665508.

[Reaction sequence 43]
1. Palmitoyl-CoA <=> 3-Dehydrosphinganine. Palmitoyl-CoA + L-Serine <=> 3-Dehydrosphinganine + CoA + CO2 (R01281, EC 2.3.1.50). Catalysed by serine palmitoyltransferase: 126655215, 126682403.
2. 3-Dehydrosphinganine <=> Sphinganine. Sphinganine + NADP+ <=> 3-Dehydrosphinganine + NADPH + H+ (R02978, EC 1.1.1.102). Catalysed by 3-dehydrosphinganine reductase: 126667238.
3. Sphinganine <=> Dihydroceramide. Acyl-CoA + Sphinganine <=> CoA + Dihydroceramide (R06517, EC 2.3.1.291, 2.3.1.297). Catalysed by very-long-chain ceramide synthase: 126673996, 126687031; ceramide synthase: 126662274.
4. Dihydroceramide <=> N-Acylsphingosine. Dihydroceramide + 2 Ferrocytochrome b5 + Oxygen + 2 H+ <=> N-Acylsphingosine + 2 Ferricytochrome b5 + 2 H2O (R06519, EC 1.14.19.17). Catalysed by sphingolipid 4-desaturase/C4-monooxygenase: 126664879.
5. N-Acylsphingosine <=> Sphingosine. N-Acylsphingosine + H2O <=> Fatty acid + Sphingosine (R01494, EC 3.5.1.23). Catalysed by neutral ceramidase: 126664504, 126666185, 126687175.

[Reaction sequence 44]
1. (Glc)3 (GlcNAc)2 (Man)9 (Asn)1 <=> (Glc)2 (GlcNAc)2 (Man)9 (Asn)1. H2O + G00009 <=> beta-D-Glucose + G00171 (R05979, EC 3.2.1.106). Catalysed by mannosyl-oligosaccharide glucosidase: 126655236.
2. (Glc)2 (GlcNAc)2 (Man)9 (Asn)1 <=> (Glc)1 (GlcNAc)2 (Man)9 (Asn)1. H2O + G00171 <=> D-Glucose + G00010 (R05980, EC 3.2.1.207). Catalysed by mannosyl-oligosaccharide alpha-1,3-glucosidase: 126686755.
3. (Glc)1 (GlcNAc)2 (Man)9 (Asn)1 <=> (GlcNAc)2 (Man)9 (Asn)1. H2O + G00010 <=> D-Glucose + G00011 (R05981, EC 3.2.1.207). Catalysed by mannosyl-oligosaccharide alpha-1,3-glucosidase: 126686755.
4. (GlcNAc)2 (Man)9 (Asn)1 <=> (GlcNAc)2 (Man)8 (Asn)1. H2O + G00011 <=> D-Mannose + G10694 (R06722, EC 3.2.1.209). Catalysed by endoplasmic reticulum Man9GlcNAc2 1,2-alpha-mannosidase: 126680383.
5. (GlcNAc)2 (Man)8 (Asn)1 <=> (GlcNAc)2 (Man)5 (Asn)1. G10694 + 3 H2O <=> G00012 + 3 D-Mannose (R12479, EC 3.2.1.113). Catalysed by mannosyl-oligosaccharide alpha-1,2-mannosidase: 126669026, 126677340.

[Reaction sequence 45]
1. D-Glucose 1-phosphate <=> UDP-glucose. UTP + D-Glucose 1-phosphate <=> Diphosphate + UDP-glucose (R00289, EC 2.7.7.64, 2.7.7.9). Catalysed by UTP--glucose-1-phosphate uridylyltransferase: 126673573, 126677523; UDP-sugar pyrophosphorylase: 126673921, 126676147; UTP---glucose-1-phosphate uridylyltransferase: 126659917.
2. UDP-glucose <=> Amylose. UDP-glucose + Amylose <=> UDP + Amylose (R00292, EC 2.4.1.242). Catalysed by granule-bound starch synthase: 126679330, 126679336, 126685891.
3. From the substrate of step 1: D-Glucose 1-phosphate <=> ADP-glucose. ATP + D-Glucose 1-phosphate <=> Diphosphate + ADP-glucose (R00948, EC 2.7.7.27). Catalysed by glucose-1-phosphate adenylyltransferase: 126653740, 126653989, 126655027, 126668038, 126682155, 126686209.
4. ADP-glucose <=> Amylose. ADP-glucose + Amylose <=> ADP + Amylose (R02421, EC 2.4.1.21, 2.4.1.242). Catalysed by starch synthase: 126655341, 126655926, 126667757, 126677453, 126680137, 126687156; granule-bound starch synthase: 126679330, 126679336, 126685891.
5. Amylose <=> Starch (R02110, EC 2.4.1.18). Catalysed by 1,4-alpha-glucan branching enzyme: 126669365, 126676941, 126682711.

[Reaction sequence 46]
1. GTP <=> (8S)-3',8-Cyclo-7,8-dihydroguanosine 5'-triphosphate. GTP + S-Adenosyl-L-methionine + Reduced acceptor <=> (8S)-3',8-Cyclo-7,8-dihydroguanosine 5'-triphosphate + 5'-Deoxyadenosine + L-Methionine + Acceptor (R09394, EC 4.1.99.22). Catalysed by GTP 3',8-cyclase: 126682839.
2. (8S)-3',8-Cyclo-7,8-dihydroguanosine 5'-triphosphate <=> Precursor Z. (8S)-3',8-Cyclo-7,8-dihydroguanosine 5'-triphosphate + H2O <=> Precursor Z + Diphosphate (R11372, EC 4.6.1.17). Catalysed by cyclic pyranopterin monophosphate synthase: 126685829.
3. Precursor Z <=> Molybdopterin. Precursor Z + 2 Thiocarboxy-[sulfur-carrier protein] <=> Molybdopterin + 2 Sulfur-carrier protein (R09395, EC 2.8.1.12). Catalysed by molybdopterin synthase catalytic subunit: 126686626, 126686627.
4. Molybdopterin <=> Adenylated molybdopterin. ATP + Molybdopterin <=> Diphosphate + Adenylated molybdopterin (R09726, EC 2.7.7.75). Catalysed by gephyrin: 126673212.
5. Adenylated molybdopterin <=> Molybdoenzyme molybdenum cofactor. Adenylated molybdopterin + Molybdate <=> Molybdoenzyme molybdenum cofactor + AMP + H2O (R09735, EC 2.10.1.1). Catalysed by gephyrin: 126673212.

[Reaction sequence 47]
1. IMP <=> N6-(1,2-Dicarboxyethyl)-AMP. GTP + IMP + L-Aspartate <=> GDP + Orthophosphate + N6-(1,2-Dicarboxyethyl)-AMP (R01135, EC 6.3.4.4). Catalysed by adenylosuccinate synthase: 126677163.
2. N6-(1,2-Dicarboxyethyl)-AMP <=> AMP. N6-(1,2-Dicarboxyethyl)-AMP <=> Fumarate + AMP (R01083, EC 4.3.2.2). Catalysed by adenylosuccinate lyase: 126660191, 126673830, 130014582.
3. AMP <=> ADP. ATP + AMP <=> 2 ADP (R00127, EC 2.7.4.3). Catalysed by adenylate kinase: 126660174, 126665975, 126672094, 126672928, 126683069, 126686839; adenylate kinase: 126665047.
4. ADP <=> ATP. ATP + NDP <=> ADP + Nucleoside triphosphate (R00331, EC 2.7.4.6). Catalysed by nucleoside-diphosphate kinase: 126674830, 126678705, 126686500.

[Reaction sequence 48]
1. Tetrahydrofolate <=> 5,10-Methylenetetrahydrofolate. 5,10-Methylenetetrahydrofolate + Glycine + H2O <=> Tetrahydrofolate + L-Serine (R00945, EC 2.1.2.1). Catalysed by glycine hydroxymethyltransferase: 126656074, 126656315, 126660712, 126665832, 126667916, 126686058.
2. 5,10-Methylenetetrahydrofolate <=> 5,10-Methenyltetrahydrofolate. 5,10-Methylenetetrahydrofolate + NADP+ <=> 5,10-Methenyltetrahydrofolate + NADPH (R01220, EC 1.5.1.5). Catalysed by methylenetetrahydrofolate dehydrogenase (NADP+) / methenyltetrahydrofolate cyclohydrolase: 126653457, 126680993, 126688162.
3. 5,10-Methenyltetrahydrofolate <=> 10-Formyltetrahydrofolate. 5,10-Methenyltetrahydrofolate + H2O <=> 10-Formyltetrahydrofolate + H+ (R01655, EC 3.5.4.9). Catalysed by methylenetetrahydrofolate dehydrogenase (NADP+) / methenyltetrahydrofolate cyclohydrolase: 126653457, 126680993, 126688162.
4. 10-Formyltetrahydrofolate <=> Tetrahydrofolate. Tetrahydrofolate + Formate + ATP <=> ADP + Orthophosphate + 10-Formyltetrahydrofolate (R00943, EC 6.3.4.3). Catalysed by formate--tetrahydrofolate ligase: 126668803.

[Reaction sequence 49]
1. 9'-cis-Neoxanthin <=> Xanthoxin. 9'-cis-Neoxanthin + Oxygen <=> Xanthoxin + C25-Allenic-apo-aldehyde (R06952, EC 1.13.11.51). Catalysed by 9-cis-epoxycarotenoid dioxygenase: 126666657, 126667371, 126682139, 126683488.
2. New starting compound: 9-cis-Violaxanthin <=> Xanthoxin. 9-cis-Violaxanthin + Oxygen <=> Xanthoxin + C25-Epoxy-apo-aldehyde (R06953, EC 1.13.11.51). Catalysed by 9-cis-epoxycarotenoid dioxygenase: 126666657, 126667371, 126682139, 126683488.
3. Xanthoxin <=> Abscisic aldehyde. Xanthoxin + NAD+ <=> Abscisic aldehyde + NADH + H+ (R06954, EC 1.1.1.288). Catalysed by xanthoxin dehydrogenase: 126682574.
4. Abscisic aldehyde <=> Abscisate. Abscisic aldehyde + H2O + Oxygen <=> Abscisate + Hydrogen peroxide (R06957, EC 1.2.3.14). Catalysed by abscisic-aldehyde oxidase: 126657615, 126668440, 126686723.

[Reaction sequence 50]
1. Phosphoenolpyruvate <=> Oxaloacetate. Reaction R00345 (126667617, 126673823, 126676614), as in step 1 of reaction sequence 33.
2. Oxaloacetate <=> (S)-Malate. (S)-Malate + NADP+ <=> Oxaloacetate + NADPH + H+ (R00343, EC 1.1.1.82). Catalysed by malate dehydrogenase (NADP+): 126660106.
3. (S)-Malate <=> Pyruvate + CO2. (S)-Malate + NADP+ <=> Pyruvate + CO2 + NADPH + H+ (R00216, EC 1.1.1.40). Catalysed by malate dehydrogenase (oxaloacetate-decarboxylating)(NADP+): 126665015, 126667680, 126681165.
4. Pyruvate <=> Phosphoenolpyruvate. Reaction R00206 (126669010), as in step 8 of reaction sequence 33.

[Reaction sequence 51]
1. Glycine + Lipoylprotein <=> [Protein]-S8-aminomethyldihydrolipoyllysine + CO2 (R03425, EC 1.4.4.2). Catalysed by glycine cleavage system P protein (glycine dehydrogenase): 126670131.
2. [Protein]-S8-aminomethyldihydrolipoyllysine + Tetrahydrofolate <=> Dihydrolipoylprotein + 5,10-Methylenetetrahydrofolate + Ammonia (R04125, EC 2.1.2.10). Catalysed by glycine cleavage system T protein (aminomethyltransferase): 126665323.
3. Dihydrolipoylprotein <=> Lipoylprotein. Dihydrolipoylprotein + NAD+ <=> Lipoylprotein + NADH + H+ (R03815, EC 1.8.1.4). Catalysed by dihydrolipoyl dehydrogenase: 126667508, 126668958.
4. From the substrate of step 2: Glycine + Tetrahydrofolate <=> Ammonia + 5,10-Methylenetetrahydrofolate. Glycine + Tetrahydrofolate + NAD+ <=> 5,10-Methylenetetrahydrofolate + Ammonia + CO2 + NADH + H+ (R01221, EC 1.4.1.27). Catalysed by glycine cleavage system P protein (glycine dehydrogenase): 126670131; dihydrolipoyl dehydrogenase: 126667508, 126668958; glycine cleavage system T protein (aminomethyltransferase): 126665323.

[Reaction sequence 52]
1. 3-Methyl-2-oxobutanoic acid + Acetyl-CoA <=> alpha-Isopropylmalate. alpha-Isopropylmalate + CoA <=> Acetyl-CoA + 3-Methyl-2-oxobutanoic acid + H2O (R01213, EC 2.3.3.13). Catalysed by 2-isopropylmalate synthase: 126657578.
2. alpha-Isopropylmalate => (2R,3S)-3-Isopropylmalate. alpha-Isopropylmalate <=> 2-Isopropylmaleate + H2O (R03968, EC 4.2.1.33). Catalysed by 3-isopropylmalate/(R)-2-methylmalate dehydratase large subunit: 126668050, 126676164; 3-isopropylmalate/(R)-2-methylmalate dehydratase small subunit: 126679466. Then: (2R,3S)-3-Isopropylmalate <=> 2-Isopropylmaleate + H2O (R04001, EC 4.2.1.33). Catalysed by 3-isopropylmalate/(R)-2-methylmalate dehydratase large subunit: 126668050, 126676164; 3-isopropylmalate/(R)-2-methylmalate dehydratase small subunit: 126679466.
3. (2R,3S)-3-Isopropylmalate <=> 4-Methyl-2-oxopentanoate. (2R,3S)-3-Isopropylmalate + NAD+ <=> (2S)-2-Isopropyl-3-oxosuccinate + NADH + H+ (R04426, EC 1.1.1.85). Catalysed by 3-isopropylmalate dehydrogenase: 126683074. Then: 4-Methyl-2-oxopentanoate + CO2 <=> (2S)-2-Isopropyl-3-oxosuccinate (R01652). Non-enzymatic.

[Reaction sequence 53 (genes listed for only part of it)]
1. Acetyl-CoA <=> Malonyl-CoA. ATP + Acetyl-CoA + HCO3- <=> ADP + Orthophosphate + Malonyl-CoA (R00742, EC 6.4.1.2). Catalysed by acetyl-CoA carboxylase, biotin carboxylase subunit: 126669156; acetyl-CoA carboxylase carboxyl transferase subunit alpha: 126665555; acetyl-CoA carboxylase carboxyl transferase subunit beta: 126653685; acetyl-CoA carboxylase / biotin carboxylase 1: 126656727.
2. Malonyl-CoA <=> Malonyl-[acyl-carrier protein]. Malonyl-CoA + Acyl-carrier protein <=> CoA + Malonyl-[acyl-carrier protein] (R01626, EC 2.3.1.39). Catalysed by [acyl-carrier-protein] S-malonyltransferase: 126669744.
3. From the substrate of step 1: Acetyl-CoA <=> Acetyl-[acyl-carrier protein]. Reaction R01624.
4. Acetyl-[acyl-carrier protein] + Malonyl-[acyl-carrier protein] <=> Acetoacetyl-[acp]. Reaction R04355 (126655469, 126667842, 126676332, 126682157), as in step 1 of reaction sequence 1.
* Alternative to steps 3-4: Acetyl-CoA + Malonyl-[acyl-carrier protein] <=> Acetoacetyl-[acp]. Acetyl-CoA + Malonyl-[acyl-carrier protein] <=> Acetoacetyl-[acp] + CoA + CO2 (R10707, EC 2.3.1.180). Catalysed by 3-oxoacyl-[acyl-carrier-protein] synthase III: 126677206.

[Reaction sequence 54]
1. sn-Glycerol 3-phosphate <=> 1-Acyl-sn-glycerol 3-phosphate. sn-Glycerol 3-phosphate + Acyl-CoA <=> 1-Acyl-sn-glycerol 3-phosphate + CoA (R00851, EC 2.3.1.15). Catalysed by glycerol-3-phosphate O-acyltransferase: 126681220; glycerol-3-phosphate O-acyltransferase 3/4: 126656322; glycerol-3-phosphate acyltransferase: 126653963, 126659721, 126664762, 126679315, 126687177.
2. 1-Acyl-sn-glycerol 3-phosphate <=> Phosphatidate. Phosphatidate + CoA <=> 1-Acyl-sn-glycerol 3-phosphate + Acyl-CoA (R02241, EC 2.3.1.51). Catalysed by 1-acyl-sn-glycerol-3-phosphate acyltransferase: 126665937; lysocardiolipin and lysophospholipid acyltransferase: 126664807, 126683324; lysophospholipid acyltransferase: 126678751; lysophosphatidic acid acyltransferase / lysophosphatidylinositol acyltransferase: 126670998, 126677548; TAG lipase / steryl ester hydrolase / phospholipase A2 / LPA acyltransferase: 126677477.
3. Phosphatidate <=> 1,2-Diacyl-sn-glycerol. Phosphatidate + H2O <=> 1,2-Diacyl-sn-glycerol + Orthophosphate (R02239, EC 3.1.3.4). Catalysed by phosphatidate phosphatase LPIN: 126664600, 126664601.
4. 1,2-Diacyl-sn-glycerol <=> Triacylglycerol. Triacylglycerol + CoA <=> 1,2-Diacyl-sn-glycerol + Acyl-CoA (R02251, EC 2.3.1.20). Catalysed by diacylglycerol O-acyltransferase 1: 126667662; diacylglycerol O-acyltransferase 2, plant: 126678176, 126683300; diacylglycerol O-acyltransferase 3, plant: 126670241; diacylglycerol/phytol O-acyltransferase: 126670985, 126671872, 126681340, 130014489, 130014490, 130014619.

[Reaction sequence 55]
1. Octanoyl-[acp] <=> [Lipoyl-carrier protein E2]-N6-octanoyl-L-lysine. Octanoyl-[acp] + Lipoyl-carrier protein E2 <=> [Lipoyl-carrier protein E2]-N6-octanoyl-L-lysine + Acyl-carrier protein (R12427, EC 2.3.1.181). Catalysed by lipoyl(octanoyl) transferase: 126664706.
2. [Lipoyl-carrier protein E2]-N6-octanoyl-L-lysine <=> Enzyme N6-(dihydrolipoyl)lysine. [Lipoyl-carrier protein E2]-N6-octanoyl-L-lysine + [Fe-S] cluster scaffold protein carrying a [4Fe-4S]2+ cluster + 2 S-Adenosyl-L-methionine + 2 Reduced [2Fe-2S] ferredoxin + 8 H+ <=> Enzyme N6-(dihydrolipoyl)lysine + [Fe-S] cluster scaffold protein + 2 Hydrogen sulfide + 4 Fe2+ + 2 L-Methionine + 2 5'-Deoxyadenosine + 2 Oxidized [2Fe-2S] ferredoxin (R12423, EC 2.8.1.8). Catalysed by lipoyl synthase: 126655570, 126662330.
3. From the substrate of step 1: Octanoyl-[acp] <=> [Glycine cleavage system H]-N6-octanoyl-L-lysine. Octanoyl-[acp] + Glycine cleavage system H <=> [Glycine cleavage system H]-N6-octanoyl-L-lysine + Acyl-carrier protein (R12428, EC 2.3.1.181). Catalysed by lipoyl(octanoyl) transferase: 126664706; lipoyl(octanoyl) transferase 2: 126669286, 130014474.
4. [Glycine cleavage system H]-N6-octanoyl-L-lysine <=> Dihydrolipoylprotein. [Glycine cleavage system H]-N6-octanoyl-L-lysine + [Fe-S] cluster scaffold protein carrying a [4Fe-4S]2+ cluster + 2 S-Adenosyl-L-methionine + 2 Reduced [2Fe-2S] ferredoxin + 8 H+ <=> Dihydrolipoylprotein + [Fe-S] cluster scaffold protein + 2 Hydrogen sulfide + 4 Fe2+ + 2 L-Methionine + 2 5'-Deoxyadenosine + 2 Oxidized [2Fe-2S] ferredoxin (R12424, EC 2.8.1.8). Catalysed by lipoyl synthase: 126655570, 126662330.

[Reaction sequence 56]
1. D-Fructose 6-phosphate <=> D-Glucosamine 6-phosphate. L-Glutamine + D-Fructose 6-phosphate <=> L-Glutamate + D-Glucosamine 6-phosphate (R00768, EC 2.6.1.16). Catalysed by glutamine---fructose-6-phosphate transaminase (isomerizing): 126655555.
2. D-Glucosamine 6-phosphate <=> N-Acetyl-D-glucosamine 6-phosphate. Acetyl-CoA + D-Glucosamine 6-phosphate <=> CoA + N-Acetyl-D-glucosamine 6-phosphate (R02058, EC 2.3.1.4). Catalysed by glucosamine-phosphate N-acetyltransferase: 126677810.
3. N-Acetyl-D-glucosamine 6-phosphate <=> N-Acetyl-alpha-D-glucosamine 1-phosphate (R08193, EC 5.4.2.3). Catalysed by phosphoacetylglucosamine mutase: 126682860.
4. N-Acetyl-alpha-D-glucosamine 1-phosphate <=> UDP-N-acetyl-alpha-D-glucosamine. UTP + N-Acetyl-alpha-D-glucosamine 1-phosphate <=> Diphosphate + UDP-N-acetyl-alpha-D-glucosamine (R00416, EC 2.7.7.23). Catalysed by UDP-N-acetylglucosamine/UDP-N-acetylgalactosamine diphosphorylase: 126680878, 126688139.

[Reaction sequence 57]
1. Chorismate <=> Prephenate (R01715, EC 5.4.99.5). Catalysed by chorismate mutase: 126654054, 126669493, 126679264.
2. Prephenate <=> L-Arogenate. Oxaloacetate + L-Arogenate <=> L-Aspartate + Prephenate (R01731, EC 2.6.1.78). Catalysed by bifunctional aspartate aminotransferase and glutamate/aspartate-prephenate aminotransferase: 126656522. Alternatively: L-Arogenate + 2-Oxoglutarate <=> Prephenate + L-Glutamate (R07276, EC 2.6.1.79). Catalysed by bifunctional aspartate aminotransferase and glutamate/aspartate-prephenate aminotransferase: 126656522.
3. L-Arogenate <=> L-Phenylalanine. L-Arogenate <=> L-Phenylalanine + H2O + CO2 (R00691, EC 4.2.1.51, 4.2.1.91). Catalysed by arogenate/prephenate dehydratase: 126665417, 126665429, 126665549.

[Reaction sequence 58]
1. L-Ornithine <=> L-Glutamate 5-semialdehyde. L-Ornithine + 2-Oxoglutarate <=> L-Glutamate 5-semialdehyde + L-Glutamate (R00667, EC 2.6.1.13). Catalysed by ornithine--oxo-acid transaminase: 126683326.
2. L-Glutamate 5-semialdehyde <=> (S)-1-Pyrroline-5-carboxylate. L-Glutamate 5-semialdehyde <=> (S)-1-Pyrroline-5-carboxylate + H2O (R03314). Non-enzymatic.
3. (S)-1-Pyrroline-5-carboxylate <=> L-Proline. L-Proline + NAD+ <=> (S)-1-Pyrroline-5-carboxylate + NADH + H+ (R01248, EC 1.5.1.2). Catalysed by pyrroline-5-carboxylate reductase: 126677890. Alternatively: L-Proline + NADP+ <=> (S)-1-Pyrroline-5-carboxylate + NADPH + H+ (R01251, EC 1.5.1.2). Catalysed by pyrroline-5-carboxylate reductase: 126677890.
4. L-Proline <=> (S)-1-Pyrroline-5-carboxylate. L-Proline + Quinone <=> (S)-1-Pyrroline-5-carboxylate + Hydroquinone (R01253, EC 1.5.5.2). Catalysed by proline dehydrogenase: 126676279.

[Reaction sequence 59]
1. 5-(2-Hydroxyethyl)-4-methylthiazole <=> 4-Methyl-5-(2-phosphooxyethyl)thiazole. ATP + 5-(2-Hydroxyethyl)-4-methylthiazole <=> ADP + 4-Methyl-5-(2-phosphooxyethyl)thiazole (R04448, EC 2.7.1.50). Catalysed by hydroxyethylthiazole kinase: 126669712.
2. New starting compound: 4-Amino-5-hydroxymethyl-2-methylpyrimidine <=> 4-Amino-2-methyl-5-(phosphooxymethyl)pyrimidine. ATP + 4-Amino-5-hydroxymethyl-2-methylpyrimidine <=> ADP + 4-Amino-2-methyl-5-(phosphooxymethyl)pyrimidine (R03471, EC 2.7.1.49). Catalysed by hydroxymethylpyrimidine kinase / phosphomethylpyrimidine kinase / thiamine-phosphate diphosphorylase: 126661414.
3. 4-Amino-2-methyl-5-(phosphooxymethyl)pyrimidine <=> 4-Amino-5-hydroxymethyl-2-methylpyrimidine diphosphate. Reaction R04509 (126661414), as in step 4 of reaction sequence 35.
4. 4-Amino-5-hydroxymethyl-2-methylpyrimidine diphosphate + 4-Methyl-5-(2-phosphooxyethyl)thiazole <=> Thiamin monophosphate. 4-Amino-5-hydroxymethyl-2-methylpyrimidine diphosphate + 4-Methyl-5-(2-phosphooxyethyl)thiazole <=> Diphosphate + Thiamin monophosphate (R03223, EC 2.5.1.3). Catalysed by hydroxymethylpyrimidine kinase / phosphomethylpyrimidine kinase / thiamine-phosphate diphosphorylase: 126661414.

[Reaction sequence 60]
1. Lycopene <=> delta-Carotene (R06963, EC 5.5.1.18). Catalysed by lycopene epsilon-cyclase: 126668279.
2. delta-Carotene <=> alpha-Carotene (R06962, EC 5.5.1.19). Catalysed by lycopene beta-cyclase: 126678154.
3. alpha-Carotene <=> Zeinoxanthin. alpha-Carotene + 2 Reduced ferredoxin + H+ + Oxygen <=> Zeinoxanthin + 2 Oxidized ferredoxin + H2O (R07530, EC 1.14.15.24, 1.14.-.-). Catalysed by beta-carotene 3-hydroxylase: 126675544, 126676786; beta-ring hydroxylase: 126672038.
4. Zeinoxanthin <=> Lutein. Zeinoxanthin + [Reduced NADPH---hemoprotein reductase] + Oxygen <=> Lutein + [Oxidized NADPH---hemoprotein reductase] + H2O (R07531, EC 1.14.14.158). Catalysed by carotenoid epsilon hydroxylase: 126678007.

[Reaction sequence 61]
1. Violaxanthin <=> Antheraxanthin. Violaxanthin + Ascorbate <=> Antheraxanthin + Dehydroascorbate + H2O (R07178, EC 1.23.5.1). Catalysed by violaxanthin de-epoxidase: 126674855.
2. Antheraxanthin <=> Zeaxanthin. Antheraxanthin + Ascorbate <=> Zeaxanthin + Dehydroascorbate + H2O (R07179, EC 1.23.5.1). Catalysed by violaxanthin de-epoxidase: 126674855.
3. Zeaxanthin <=> Antheraxanthin. Zeaxanthin + 2 Reduced ferredoxin + 2 H+ + Oxygen <=> Antheraxanthin + 2 Oxidized ferredoxin + H2O (R06946, EC 1.14.15.21). Catalysed by zeaxanthin epoxidase: 126655766.
4. Antheraxanthin <=> Violaxanthin. Antheraxanthin + 2 Reduced ferredoxin + 2 H+ + Oxygen <=> Violaxanthin + 2 Oxidized ferredoxin + H2O (R06947, EC 1.14.15.21). Catalysed by zeaxanthin epoxidase: 126655766.

[Reaction sequence 62]
1. Lycopene <=> gamma-Carotene (R05341, EC 5.5.1.19). Catalysed by lycopene beta-cyclase: 126678154.
2. gamma-Carotene <=> beta-Carotene (R03824, EC 5.5.1.19). Catalysed by lycopene beta-cyclase: 126678154.
3. beta-Carotene => beta-Cryptoxanthin. beta-Carotene + 2 Reduced ferredoxin + H+ + Oxygen <=> beta-Cryptoxanthin + 2 Oxidized ferredoxin + H2O (R07558, EC 1.14.15.24, 1.14.-.-). Catalysed by beta-carotene 3-hydroxylase: 126675544, 126676786; beta-ring hydroxylase: 126672038.
4. beta-Cryptoxanthin => Zeaxanthin. beta-Cryptoxanthin + 2 Reduced ferredoxin + H+ + Oxygen <=> Zeaxanthin + 2 Oxidized ferredoxin + H2O (R07559, EC 1.14.15.24, 1.14.-.-). Catalysed by beta-carotene 3-hydroxylase: 126675544, 126676786; beta-ring hydroxylase: 126672038.

[Reaction sequence 63]
1. 3-Phospho-D-glycerate <=> 3-Phosphonooxypyruvate. 3-Phospho-D-glycerate + NAD+ <=> 3-Phosphonooxypyruvate + NADH + H+ (R01513, EC 1.1.1.95). Catalysed by D-3-phosphoglycerate dehydrogenase / 2-oxoglutarate reductase: 126660425, 126664853.
2. 3-Phosphonooxypyruvate <=> O-Phospho-L-serine. O-Phospho-L-serine + 2-Oxoglutarate <=> 3-Phosphonooxypyruvate + L-Glutamate (R04173, EC 2.6.1.52). Catalysed by phosphoserine aminotransferase: 126676952.
3. O-Phospho-L-serine <=> L-Serine. O-Phospho-L-serine + H2O <=> L-Serine + Orthophosphate (R00582, EC 3.1.3.3). Catalysed by phosphoserine phosphatase: 126673251.

[Reaction sequence 64]
1. L-Glutamate <=> 4-Aminobutanoate. L-Glutamate <=> 4-Aminobutanoate + CO2 (R00261, EC 4.1.1.15). Catalysed by glutamate decarboxylase: 126667339, 126679068, 126679069, 126679827.
2. 4-Aminobutanoate <=> Succinate semialdehyde. 4-Aminobutanoate + Pyruvate <=> Succinate semialdehyde + L-Alanine (R10178, EC 2.6.1.96). Catalysed by 4-aminobutyrate---pyruvate transaminase: 126681126.
3. Succinate semialdehyde <=> Succinate. Succinate semialdehyde + NAD+ + H2O <=> Succinate + NADH + H+ (R00713, EC 1.2.1.24). Catalysed by succinate-semialdehyde dehydrogenase, mitochondrial: 126676869.

[Reaction sequence 65]
1. L-Methionine <=> S-Adenosyl-L-methionine. Reaction R00177 (126673152, 126678019, 126686666), as in step 1 of reaction sequence 14.
2. S-Adenosyl-L-methionine <=> 1-Aminocyclopropane-1-carboxylate. S-Adenosyl-L-methionine <=> 1-Aminocyclopropane-1-carboxylate + 5'-Methylthioadenosine (R00179, EC 4.4.1.14). Catalysed by 1-aminocyclopropane-1-carboxylate synthase: 126656412, 126665477, 126668012; 1-aminocyclopropane-1-carboxylate synthase 1/2/6: 126676135, 126685888.
3. 1-Aminocyclopropane-1-carboxylate <=> Ethylene. 1-Aminocyclopropane-1-carboxylate + Ascorbate + Oxygen <=> Ethylene + Cyanide ion + Dehydroascorbate + CO2 + 2 H2O (R07214, EC 1.14.17.4). Catalysed by aminocyclopropanecarboxylate oxidase: 126655994, 126664851, 126667139.

[Reaction sequence 66]
1. Dimethylallyl diphosphate + Isopentenyl diphosphate <=> Geranyl diphosphate. Dimethylallyl diphosphate + Isopentenyl diphosphate <=> Diphosphate + Geranyl diphosphate (R01658, EC 2.5.1.1). Catalysed by farnesyl diphosphate synthase: 126661631, 126664810, 126667764, 130014517; geranylgeranyl diphosphate synthase, type II: 126655036, 126666820, 126676436, 126676824, 126680566; geranyl diphosphate synthase: 126660302.
2. Geranyl diphosphate + Isopentenyl diphosphate <=> trans,trans-Farnesyl diphosphate. Geranyl diphosphate + Isopentenyl diphosphate <=> Diphosphate + trans,trans-Farnesyl diphosphate (R02003, EC 2.5.1.10). Catalysed by farnesyl diphosphate synthase: 126661631, 126664810, 126667764, 130014517; geranylgeranyl diphosphate synthase, type II: 126655036, 126666820, 126676436, 126676824, 126680566.
3. trans,trans-Farnesyl diphosphate + Isopentenyl diphosphate <=> Geranylgeranyl diphosphate. trans,trans-Farnesyl diphosphate + Isopentenyl diphosphate <=> Diphosphate + Geranylgeranyl diphosphate (R02061, EC 2.5.1.29). Catalysed by geranylgeranyl diphosphate synthase, type II: 126655036, 126666820, 126676436, 126676824, 126680566.

[Reaction sequence 67]
1. 1D-myo-Inositol 1,3,4-trisphosphate <=> 1D-myo-Inositol 1,3,4,6-tetrakisphosphate. ATP + 1D-myo-Inositol 1,3,4-trisphosphate <=> ADP + 1D-myo-Inositol 1,3,4,6-tetrakisphosphate (R03429, EC 2.7.1.159). Catalysed by inositol-1,3,4-trisphosphate 5/6-kinase / inositol-tetrakisphosphate 1-kinase: 126659716, 126673906, 126683977; inositol-1,3,4-trisphosphate 5/6-kinase: 126653804.
2. 1D-myo-Inositol 1,3,4,6-tetrakisphosphate <=> 1D-myo-Inositol 1,3,4,5,6-pentakisphosphate. ATP + 1D-myo-Inositol 1,3,4,6-tetrakisphosphate <=> ADP + 1D-myo-Inositol 1,3,4,5,6-pentakisphosphate (R03478, EC 2.7.1.140). Catalysed by inositol-polyphosphate multikinase: 126675517.
3. 1D-myo-Inositol 1,3,4,5,6-pentakisphosphate <=> Phytic acid. Phytic acid + ADP <=> 1D-myo-Inositol 1,3,4,5,6-pentakisphosphate + ATP (R05202, EC 2.7.1.158). Catalysed by inositol-pentakisphosphate 2-kinase: 126656826.

[Reaction sequence 68]
1. Naringenin <=> Dihydrokaempferol. Naringenin + 2-Oxoglutarate + Oxygen <=> Dihydrokaempferol + Succinate + CO2 (R02444, EC 1.14.11.9). Catalysed by naringenin 3-dioxygenase: 126679253.

This pathway is Metabolic pathways - Mercurialis annua (annual mercury).
KEGG pathway mean01100
